2016_01_11_model (marichards/methanococcus): Purine Conversions
Organism: an organism or community that the file does not name
9 reactions and 6 genes.

reaction | equation | compartment | EC | gene rule | PMID
ATP:inosine 5'-phosphotransferase | ATP + Inosine <-> ADP + IMP | cytosol | 2.7.1.73 | mmp0418 | -
IMP:NAD+ oxidoreductase | H2O + NAD + IMP <-> H+ + NADH + XMP | cytosol | 1.1.1.205 | mmp0133 | -
Xanthosine-5'-phosphate:L-glutamine amido-ligase (AMP-forming) | H2O + ATP + L-Glutamine + XMP -> H+ + PPi + L-Glutamate + AMP + GMP | cytosol | 6.3.5.2 | mmp0894 and mmp1445 | -
ATP:inosine 5'-phosphotransferase | ATP + Guanosine <-> ADP + GMP | cytosol | 2.7.1.73 | mmp0418 | -
guanylate kinase (GMP:dATP) | dATP + GMP -> dADP + GDP | cytosol | 2.7.4.8 | - | -
ATP:nucleoside-diphosphate phosphatransferase | ATP + dUDP <-> ADP + dUTP | cytosol | 2.7.4.6 | mmp0283 | -
adenylate kinase (Inorganic triphosphate) | H+ + AMP + Triphosphate -> ADP + PPi | cytosol | 2.7.4.3 | - | -
ATP:adenosine 5'-phosphotransferase | ATP + Adenosine -> ADP + AMP | cytosol | 2.7.1.20, 2.7.1.74 | mmp0418 | -
ATP:AMP phosphotransferase | ATP + AMP -> 2 ADP | cytosol | 2.7.4.3 | mmp1031 | -